One subsystem of AGORA 1.03 Blautia hansenii VPI C7-24, DSM 20583, a genome-scale metabolic model of Blautia hansenii VPI C7-24, DSM 20583: 116 reactions and 118 genes.

1. Demand for ATP, Cytosolic
   ATP + H2O → ADP + H+ + phosphate  (cytosol)

2. DNA replication
   → DNA replication  (cytosol)
   Genes: 537007.6.peg.1034 or (537007.6.peg.1227 and 537007.6.peg.1656) or 537007.6.peg.1330 or 537007.6.peg.1350 or 537007.6.peg.1482 or 537007.6.peg.1543 or 537007.6.peg.1796 or 537007.6.peg.1920 or 537007.6.peg.2000 or (537007.6.peg.2049 and 537007.6.peg.2050 and 537007.6.peg.2053 and 537007.6.peg.2054) or (537007.6.peg.2145 and 537007.6.peg.747) or 537007.6.peg.2198 or 537007.6.peg.2260 or 537007.6.peg.2277 or 537007.6.peg.2390 or 537007.6.peg.2420 or 537007.6.peg.2435 or (537007.6.peg.2548 and 537007.6.peg.2549) or (537007.6.peg.2828 and 537007.6.peg.586) or (537007.6.peg.2895 and 537007.6.peg.644) or 537007.6.peg.2919 or (537007.6.peg.499 and 537007.6.peg.500) or 537007.6.peg.58 or (537007.6.peg.844 and 537007.6.peg.848) or 537007.6.peg.908

3. Protein biosynthesis
   → Protein biosynthesis  (cytosol)
   Genes: 537007.6.peg.1036 and 537007.6.peg.1080 and 537007.6.peg.1494 and 537007.6.peg.1496 and 537007.6.peg.1533 and 537007.6.peg.1577 and 537007.6.peg.1581 and 537007.6.peg.1774 and 537007.6.peg.1777 and 537007.6.peg.1826 and 537007.6.peg.1828 and 537007.6.peg.1829 and 537007.6.peg.1830 and 537007.6.peg.1831 and 537007.6.peg.1837 and 537007.6.peg.1838 and 537007.6.peg.1839 and 537007.6.peg.1840 and 537007.6.peg.1841 and 537007.6.peg.1842 and 537007.6.peg.1843 and 537007.6.peg.1844 and 537007.6.peg.1845 and 537007.6.peg.1846 and 537007.6.peg.1847 and 537007.6.peg.1848 and 537007.6.peg.1849 and 537007.6.peg.1850 and 537007.6.peg.1851 and 537007.6.peg.1852 and 537007.6.peg.1853 and 537007.6.peg.1854 and 537007.6.peg.1855 and 537007.6.peg.1856 and 537007.6.peg.1857 and 537007.6.peg.1877 and 537007.6.peg.1925 and 537007.6.peg.1926 and 537007.6.peg.2055 and 537007.6.peg.2072 and 537007.6.peg.2115 and 537007.6.peg.2119 and 537007.6.peg.2122 and 537007.6.peg.2157 and 537007.6.peg.2181 and 537007.6.peg.2204 and 537007.6.peg.2205 and 537007.6.peg.2218 and 537007.6.peg.2219 and 537007.6.peg.2255 and 537007.6.peg.2535 and 537007.6.peg.2571 and 537007.6.peg.2578 and 537007.6.peg.2627 and 537007.6.peg.2631 and 537007.6.peg.2637 and 537007.6.peg.2638 and 537007.6.peg.2759 and 537007.6.peg.2760 and 537007.6.peg.2918 and 537007.6.peg.459 and 537007.6.peg.491 and 537007.6.peg.505 and 537007.6.peg.506 and 537007.6.peg.51 and 537007.6.peg.528 and 537007.6.peg.537 and 537007.6.peg.538 and 537007.6.peg.62 and 537007.6.peg.845 and 537007.6.peg.847 and 537007.6.peg.849

4. RNA transcription
   → RNA transcription  (cytosol)
   Genes: (537007.6.peg.107 and 537007.6.peg.1484 and 537007.6.peg.1542 and 537007.6.peg.1580 and 537007.6.peg.1827 and 537007.6.peg.2056 and 537007.6.peg.2211 and 537007.6.peg.2212 and 537007.6.peg.2545 and 537007.6.peg.61) or (537007.6.peg.107 and 537007.6.peg.1542 and 537007.6.peg.1580 and 537007.6.peg.1827 and 537007.6.peg.2056 and 537007.6.peg.2211 and 537007.6.peg.2212 and 537007.6.peg.2479 and 537007.6.peg.2545 and 537007.6.peg.61)

Boundary reactions, cytosol, leaves the system: 4-Hydroxy-benzyl alcohol.

Boundary reactions, cytosol, both ways: 4,5-dihydroxy-2,3-pentanedione; Produced biomass; 5,6-Dimethylbenzimidazole.

Boundary reactions, extracellular space, both ways: meso-2,6-Diaminoheptanedioate; acetate; acetaldehyde; N-acetyl-D-glucosamine; Adenosylcobalamin; L-alanine; L-alanyl-L-aspartate; L-alanyl-L-glutamine; L-alanyl-L-glutamate; L-alanylglycine; L-alanyl-L-histidine; L-alanyl-L-leucine; L-alanyl-L-threonine; L-arabinose; Arbutin; Arsenobetaine; L-asparagine; L-aspartate(1-); Biotin; calcium(2+); Cob(I)alamin; Cob(II)alamin; Cadmium; L-cysteinylglycine; Choline; Chloride; carbon dioxide; Co2+; chromate; Cu2+; L-cysteine; Dextrin; ethanol; Fe2+; Fe3+; Formate; Fumarate; D-Galactose; glycolaldehyde; D-glucose; L-glutamine; L-glutamate(1-); Glycine; Glycyl-L-asparagine; Glycyl-L-aspartate; glycine betaine; Glycerol 3-phosphate; Gly-Cys; Glycyl-L-glutamine; Glycyl-L-glutamate; Glycylleucine; Glycyl-L-methionine; Glycylphenylalanine; Glycylproline; Glycyl-L-tyrosine; proton; Hydrogen; Water; Hg2+; L-histidine; Hypoxanthine; L-isoleucine; potassium; (R)-lactate; (S)-lactate; Lactose; L-leucine; L-lysinium(1+); Maltose; Maltohexaose; maltotriose; mannotriose (beta-1,4); Melibiose; L-methionine; L-methionyl-L-alanine; magnesium; Mn2+; Sodium; Nicotinate; Ammonium; Nitrite; Nitrate; O2; oxalate(2-); Lead; L-phenylalanine; hydrogenphosphate; (R)-Pantothenate; L-proline; Putrescine; Pyridoxal; Raffinose; Riboflavin; Salicin; L-serine; sulfate; Spermidine; Stachyose; Succinate; Taurine; L-threonine; L-tryptophan; L-tyrosine; uracil; Urea; L-valine; aldehydo-D-xylose; Zinc.

Subsystem: Exchange/demand reaction